Alternate Carbon Metabolism in an organism or community that the file does not name
Subsystem of BbovisT2Bo (maureencarey/paradigm), a genome-scale metabolic model of an organism or community that the file does not name. It holds 22 reactions and 17 genes.
The model file names no subsystems; reactions are grouped by the subsystem or pathway that their identifiers have in BiGG, VMH, KEGG or MetaCyc, so a group may be only a fragment of its pathway.

1. Acetate-CoA ligase (ADP-forming) (ACCOAL), EC 6.2.1.13
   ATP + CoA + Propionate (n-C3:0) -> ADP + Phosphate + Propanoyl-CoA  (cytoplasm)
   Genes: BBOV_II003630-t26_1-p1
   MetaNetX MNXR95221

2. 2-methylcitrate synthase (MCITS), EC 2.3.3.5
   H2O + Oxaloacetate + Propanoyl-CoA -> 2-Methylcitrate + CoA + H+  (cytoplasm)
   Genes: BBOV_II006920-t26_1-p1
   Rhea 23783, 23782; KEGG R00931; MetaNetX MNXR101417

3. Phenylpropanoate Dioxygenase (PPPNDO), EC 1.14.12.19
   H+ + NADH + O2 + Phenylpropanoate -> Cis-3-(3-carboxyethyl)-3,5-cyclohexadiene-1,2-diol + NAD+  (cytoplasm)
   Genes: BBOV_III001680-t26_1-p1
   Rhea 20358, 20359; MetaNetX MNXR103134

4. Ribokinase (RBK), EC 2.7.1.15
   ATP + D-Ribose -> ADP + H+ + Alpha-D-Ribose 5-phosphate  (cytoplasm)
   Genes: BBOV_IV003810-t26_1-p1 or BBOV_IV003860-t26_1-p1
   MetaNetX MNXR103431

5. Deoxyribokinase (DRBK), EC 2.7.1.15
   ATP + Deoxyribose -> 2-Deoxy-D-ribose 5-phosphate + ADP + H+  (cytoplasm)
   Genes: BBOV_IV003810-t26_1-p1 or BBOV_IV003860-t26_1-p1
   KEGG R02750; MetaNetX MNXR97781

6. Deoxyribose-phosphate aldolase (DRPA), EC 4.1.2.4
   2-Deoxy-D-ribose 5-phosphate -> Acetaldehyde + Glyceraldehyde 3-phosphate  (cytoplasm)
   Rhea 12821, 12822; KEGG R01066; MetaNetX MNXR97787

7. Acetaldehyde:ferredoxin oxidoreductase (ACAFDOR)
   Acetaldehyde + Ferredoxin (oxidized form 4:2) + H2O -> Acetate + Ferredoxin (reduced form 4:2) + 3 H+  (cytoplasm)
   MetaNetX MNXR95209

8. L-fucose isomerase (ARABDI), EC 5.3.1.3
   D Arabinose -> D-Ribulose  (cytoplasm)
   Genes: BBOV_I004430-t26_1-p1
   Rhea 13850, 13849; KEGG R01577; MetaNetX MNXR95909

9. Hexokinase (D-fructose:ATP) (HEX7), EC 2.7.1.1, 2.7.1.4
   ATP + D-Fructose -> ADP + D-Fructose 6-phosphate + H+  (cytoplasm)
   Genes: BBOV_I000860-t26_1-p1 or BBOV_IV003860-t26_1-p1
   KEGG R00867; MetaNetX MNXR100614

10. 2-methylisocitrate dehydratase (MICITDr), EC 4.2.1.99
   Cis-2-Methylaconitate + H2O -> Methylisocitrate  (cytoplasm)
   Genes: BBOV_III011790-t26_1-p1
   Rhea 17942, 17943; KEGG R04425; MetaNetX MNXR101580

11. Phosphofructokinase (PFK_2), EC 2.7.1.56, 2.7.1.11, 2.7.1.144
   ATP + D-Tagatose 6-phosphate -> ADP + H+ + D-Tagatose 1,6-biphosphate  (cytoplasm)
   Genes: BBOV_II006170-t26_1-p1
   Rhea 12423, 12420; KEGG R03236; MetaNetX MNXR102509

12. Alpha,alpha-trehalose-phosphate synthase (UDP-forming) (TRE6PS), EC 2.4.1.15
   D-Glucose 6-phosphate + UDPglucose -> H+ + Alpha,alpha'-Trehalose 6-phosphate + UDP  (cytoplasm)
   Genes: (BBOV_II000310-t26_1-p1 and BBOV_II000310-t26_1-p1) or BBOV_II000310-t26_1-p1
   Rhea 18889, 18892; KEGG R00836, R06043; MetaNetX MNXR104927

13. Trehalose-phosphatase (TRE6PP), EC 3.1.3.12
   H2O + Alpha,alpha'-Trehalose 6-phosphate -> Phosphate + Trehalose  (cytoplasm)
   Genes: (BBOV_II000310-t26_1-p1 and BBOV_II000310-t26_1-p1) or BBOV_II000310-t26_1-p1
   Rhea 23421, 23422; KEGG R02778, R06228; MetaNetX MNXR104926

14. Cinnamate dioxygenase (CINNDO), EC 1.14.12.19
   Trans-Cinnamate + H+ + NADH + O2 -> Cis-3-(3-carboxyethenyl)-3,5-cyclohexadiene-1,2-diol + NAD+  (cytoplasm)
   Genes: BBOV_III001680-t26_1-p1
   Rhea 25059, 25060; KEGG R06783; MetaNetX MNXR96722

15. Glycerol kinase (GLYK), EC 2.7.1.30
   ATP + Glycerol -> ADP + Glycerol 3-phosphate + H+  (cytoplasm)
   Genes: BBOV_I004170-t26_1-p1
   Rhea 21645, 21647; KEGG R00847; MetaNetX MNXR100348

16. Glycerol-3-phosphate dehydrogenase (NADP) (G3PD2), EC 1.1.1.94
   Glycerol 3-phosphate + NADP+ -> Dihydroxyacetone phosphate + H+ + NADPH  (cytoplasm)
   Genes: BBOV_IV004480-t26_1-p1
   Rhea 11097, 11098; KEGG R00844; MetaNetX MNXR99877

17. Hexokinase (D-mannose:ATP) (HEX4), EC 2.7.1.1, 2.7.1.7
   ATP + D-Mannose -> ADP + H+ + D-Mannose 6-phosphate  (cytoplasm)
   Genes: BBOV_I000860-t26_1-p1
   Rhea 11030, 11031; KEGG R01326; MetaNetX MNXR95795

18. Mannose-6-phosphate isomerase (MAN6PI), EC 5.3.1.8
   D-Mannose 6-phosphate -> D-Fructose 6-phosphate  (cytoplasm)
   Genes: BBOV_II006730-t26_1-p1 or BBOV_III009640-t26_1-p1
   KEGG R01819; MetaNetX MNXR101382

19. D(-)-tartrate dehydratase (DTARTD), EC 4.2.1.81
   D-tartrate -> H2O + Oxaloacetate  (cytoplasm)
   Genes: BBOV_I002540-t26_1-p1
   Rhea 18290, 18292; KEGG R00340; MetaNetX MNXR97802

20. Phosphomannomutase (PMANM), EC 5.4.2.8
   D-Mannose 1-phosphate -> D-Mannose 6-phosphate  (cytoplasm)
   Genes: BBOV_II006730-t26_1-p1 or BBOV_IV009850-t26_1-p1
   Rhea 11143, 11140; KEGG R01818; MetaNetX MNXR101729

21. D lactate dehydrogenase  cytosolicmitochondrial (D_LACDcmc)
   2 Ferricytochrome c + D-Lactate -> 2 Ferrocytochrome c C42H53FeN8O6S2 + Pyruvate  (cytoplasm)
   Genes: BBOV_III005520-t26_1-p1
   MetaNetX MNXR97837

22. Phosphopentomutase 2 (deoxyribose) (PPM2), EC 5.4.2.7
   2-Deoxy-D-ribose 1-phosphate -> 2-Deoxy-D-ribose 5-phosphate  (cytoplasm)
   Rhea 25205, 25208; KEGG R02749; MetaNetX MNXR103116

Genes: BBOV_II003630-t26_1-p1, BBOV_III001680-t26_1-p1, BBOV_IV003810-t26_1-p1, BBOV_IV003860-t26_1-p1, BBOV_I004430-t26_1-p1, BBOV_IV004480-t26_1-p1, BBOV_I000860-t26_1-p1, BBOV_II006730-t26_1-p1, BBOV_III009640-t26_1-p1, BBOV_II006920-t26_1-p1, BBOV_III011790-t26_1-p1, BBOV_II006170-t26_1-p1, BBOV_II000310-t26_1-p1, BBOV_I004170-t26_1-p1, BBOV_I002540-t26_1-p1, BBOV_IV009850-t26_1-p1, BBOV_III005520-t26_1-p1